iSyp821 (desmondlun/MOST): Nicotinate and nicotinamide metabolism
Organism: an organism or community that the file does not name
5 reactions and 5 genes.

1. ATP:NAD+ 2'-phosphotransferase, EC 2.7.1.23
   ATP + NAD+ → NADP+ + H+ + ADP  (cytosol)
   Genes: A0217 or A2625

2. Nicotinamide amidohydrolase
   H2O + Nicotinamide → Ammonium + Niacin  (cytosol)
   Genes: A0642

3. NAD kinase (dTTP)
   NAD+ + dTTP → NADP+ + dTDP  (cytosol)
   Genes: A0217 or A2625

4. ATP:N-ribosylnicotinamide 5'-phosphotransferase
   ATP + N-Ribosylnicotinamide → ADP + NMN + H+  (cytosol)
   Genes: F0006

5. Nicotinamide-nucleotide amidase, EC 3.5.1.42
   NMN + H2O + H+ → Nicotinate ribonucleotide + Ammonium  (cytosol)
   Genes: A2525